Reactions with no subsystem in Streptococcus massiliensis DSM 18628
Subsystem of EMBL GEMs Streptococcus massiliensis DSM 18628, a genome-scale metabolic model of Streptococcus massiliensis DSM 18628. It holds 13 reactions and 10 genes.

1. Alcohol dehydrogenase (ethanol, NADP) (ALCD2yi), EC 1.1.1.71
   Acetaldehyde + H+ + NADPH => Ethanol + NADP+  (cytosol)
   Genes: WP_018371039.1

2. Glutathione peroxidase (GTHPe_1)
   Oxidized glutathione + 2 H2O <=> 2 Reduced glutathione + Hydrogen peroxide  (extracellular space)
   Genes: WP_018371706.1

3. IMP cyclohydrolase (ICH), EC 3.5.4.10
   5-Formamido-1-(5-phospho-D-ribosyl)imidazole-4-carboxamide => H2O + IMP  (cytosol)
   Genes: WP_018371333.1

4. Acetohydroxy acid isomeroreductase (KARA1i), EC 1.1.1.86
   (S)-2-Acetolactate + H+ + NADPH => (R)-2,3-Dihydroxy-3-methylbutanoate + NADP+  (cytosol)
   Genes: WP_018371974.1

5. Nicotinate phosphoribosyltransferase (NCTPPRT)
   Nicotinate D-ribonucleotide + Diphosphate <=> H+ + Nicotinate + 5-Phospho-alpha-D-ribose 1-diphosphate  (cytosol)
   Genes: WP_018371758.1

6. Phosphoglycerate mutase (PGM_1), EC 5.4.2.12
   3-Phospho-D-glycerate <=> D-Glycerate 2-phosphate  (cytosol)
   Genes: WP_018372109.1

7. Pyruvate synthase (POR_2)
   CoA + Pyruvate + Ferredoxin (oxidized form 4:2) <=> Acetyl-CoA + CO2 + H+ + Ferredoxin (reduced form 4:2)  (cytosol)
   Genes: WP_018372212.1

8. Hydroxymethylglutaryl CoA synthase (ir) (HMGCOASi), EC 2.3.3.10
   Acetoacetyl-CoA + Acetyl-CoA + H2O => CoA + H+ + Hydroxymethylglutaryl CoA  (cytosol)
   Genes: WP_018372162.1

9. Hydroxymethylglutaryl CoA reductase (ir) (HMGCOARi), EC 1.1.1.34
   2 H+ + 2 NADPH + Hydroxymethylglutaryl CoA => CoA + 2 NADP+ + R Mevalonate  (cytosol)
   Genes: WP_018372163.1

10. SCYSSL (SCYSSL_1)
   2 Reduced glutathione + S-Sulfo-L-cysteine <=> L-Cysteine + Oxidized glutathione + H+ + Sulfite  (cytosol)

11. O succinylhomoserine lyase  L cysteine (SHSL1_1)
   L-Cysteine + O-Succinyl-L-homoserine => H+ + Succinate + L Cystathionine  (cytosol)
   Genes: WP_018371604.1

12. Cystathionine g lyase (CYSTGL_1)
   H2O + L Cystathionine => 2-Oxobutanoate + L-Cysteine + Ammonium  (cytosol)
   Genes: WP_018371604.1

13. Biomass reaction (Growth)
   0.000215957 10-Formyltetrahydrofolate + 0.497466 L-Alanine + 0.000215957 S-Adenosyl-L-methionine + 0.286451 L-Arginine + 0.233442 L-Asparagine + 0.233442 L-Aspartate + 52.4155 ATP + 0.00504062 Calcium + 0.00504062 Chloride + 0.000557809 CoA + 9.68419e-05 Co2+ + 0.129292 CTP + 0.000686609 Cu2+ + 0.0886878 L-Cysteine + 0.0253397 DATP + 0.0261638 DCTP + 0.0261638 DGTP + 0.0253397 DTTP + 0.000215957 FAD + 0.00650293 Fe2+ + 0.00756142 Fe3+ + 0.254849 L-Glutamine + 0.254849 L-Glutamate + 0.59329 Glycine + 0.208303 GTP + 47.0666 H2O + 0.0917461 L-Histidine + 0.281354 L-Isoleucine + 0.189029 Potassium + 0.436303 L-Leucine + 0.332324 L-Lysine + 0.148832 L-Methionine + 0.00840103 Magnesium + 0.000215957 5,10-Methylenetetrahydrofolate + 0.000669178 Mn2+ + 9.68419e-05 Menaquinol 8 + 0.00177318 NAD+ + 0.000432883 NADP+ + 0.179414 L-Phenylalanine + 0.214074 L-Proline + 0.000215957 Pyridoxal 5'-phosphate + 0.000215957 Riboflavin + 0.208977 L-Serine + 0.004201 Sulfate + 0.000215957 5,6,7,8-Tetrahydrofolate + 0.000215957 Thiamine diphosphate + 0.245675 L-Threonine + 0.0550478 L-Tryptophan + 0.133541 L-Tyrosine + 0.0968419 Undecaprenyl-diphospho-N-acetylmuramoyl-(N-acetylglucosamine)-L-ala-D-glu-meso-2,6-diaminopimeloyl-D-ala-D-ala + 0.139553 UTP + 0.409798 L-Valine + 0.000330231 Zinc => 52.2462 ADP + 52.2462 H+ + 52.242 Phosphate + 0.749462 Diphosphate  (cytosol)

Genes: WP_018371039.1, WP_018371604.1, WP_018371706.1, WP_018372163.1, WP_018372162.1, WP_018371333.1, WP_018371974.1, WP_018371758.1, WP_018372109.1, WP_018372212.1